One subsystem of filtered-Reactions.tbl (DriesClose/Validation-PaRMMoSaHN), a genome-scale metabolic model of an organism or community that the file does not name: 8 reactions and 2 genes.

reaction | equation | compartment | EC | gene rule | PMID
3alpha-Hydroxy-5beta-cholanate:NAD+ oxidoreductase | NAD + Lithocholate <=> H+ + NADH + 3-Oxo-5beta-cholanate | cytosol | 1.1.1.52 | EABAIN_05235 | -
3beta-hydroxycholanate 3-dehydrogenase (NAD+) forming isoLCA | NAD + Isolithocholate <=> H+ + NADH + 3-Oxo-5beta-cholanate | cytosol | 1.1.1.357 | EABAIN_04295 | -
3,7,12-trioxo-5beta-cholanate dehydrogenase | NAD + Cholate <=> H+ + NADH + (5beta,7alpha,12alpha)-7,12-dihydroxy-3-oxocholan-24-oate | cytosol | 1.1.1.52 | EABAIN_05235 | -
3beta-hydroxysteroid dehydrogenase | H+ + NADH + (5beta,7alpha,12alpha)-7,12-dihydroxy-3-oxocholan-24-oate <=> NAD + (3beta,5beta,7alpha,12alpha)-3,7,12-trihydroxycholan-24-oate | cytosol | 1.1.1.391 | EABAIN_04295 | -
3beta-hydroxycholanate 3-dehydrogenase (NAD+) forming isoDCA | NAD + 3beta,12alpha-dihydroxy-5beta-cholan-24-oate <=> H+ + NADH + (5beta,12alpha)-12-hydroxy-3-oxocholan-24-oate | cytosol | 1.1.1.357 | EABAIN_04295 | -
3alpha-hydroxycholanate dehydrogenase (NAD+) utilizing DCA | NAD + Deoxycholate <=> H+ + NADH + (5beta,12alpha)-12-hydroxy-3-oxocholan-24-oate | cytosol | - | EABAIN_05235 | -
3-alpha hydroxysteroid dehydrogenase, NAD+ dependent | NAD [cytosol] + Cholate [extracellular space] <=> H+ [cytosol] + NADH [cytosol] + (5beta,7alpha,12alpha)-7,12-dihydroxy-3-oxocholan-24-oate [extracellular space] | several | 1.1.1.52 | EABAIN_05235 | -
3-beta hydroxysteroid dehydrogenase, NAD+ dependent | H+ [cytosol] + NADH [cytosol] + (5beta,7alpha,12alpha)-7,12-dihydroxy-3-oxocholan-24-oate [extracellular space] <=> NAD [cytosol] + (3beta,5beta,7alpha,12alpha)-3,7,12-trihydroxycholan-24-oate [extracellular space] | several | 1.1.1.391 | EABAIN_04295 | -

Genes: EABAIN_05235, EABAIN_04295

Subsystem: bile acids 3-O-epimerization